Alternate Carbon Metabolism in Escherichia coli (genome 562.58444) (part 2 of 2)
Subsystem of BiGGr 562_58444, a genome-scale metabolic model of Escherichia coli (genome 562.58444). It holds 233 reactions and 194 genes.
The model file names no subsystems; reactions are grouped by the subsystem or pathway that their identifiers have in BiGG, VMH, KEGG or MetaCyc, so a group may be only a fragment of its pathway.

115. 2-hydroxy-6-ketononotrienedioate hydrolase (HKNTDH_1), EC 3.7.1.14
   H2O + 2-hydroxy-6-oxonona-2,4,7-trienedioate -> fumarate(2-) + hydron + 2-oxopent-4-enoate  (cytosol)
   Genes: OFLCJFEN_03781

116. 2-oxopent-4-enoate hydratase (OP4ENH), EC 4.2.1.80
   H2O + 2-oxopent-4-enoate -> (S)-4-hydroxy-2-oxopentanoate  (cytosol)
   Genes: OFLCJFEN_03780

117. 4-hydroxy-2-oxopentanoate aldolase (HOPNTAL), EC 4.1.2, 4.1.2.n4, 4.1.3.39
   (S)-4-hydroxy-2-oxopentanoate -> acetaldehyde + pyruvate  (cytosol)
   Genes: OFLCJFEN_03778

118. 2-hydroxy-6-ketonona-2,4-dienedioic acid hydrolase (HKNDDH), EC 3.7.1.14
   H2O + 2-hydroxy-6-oxonona-2,4-dienedioate -> hydron + 2-oxopent-4-enoate + succinate(2-)  (cytosol)
   Genes: OFLCJFEN_03781

119. glucuronate isomerase (D-galacturonate) (GUI2), EC 5.3.1.12
   aldehydo-D-galacturonate <-> D-tagaturonate  (cytosol)
   Genes: OFLCJFEN_00621

120. trehalose-6-phosphate hydrolase (TRE6PH), EC 3.2.1.122, 3.2.1.93
   H2O + alpha,alpha-trehalose 6-phosphate(2-) -> D-glucopyranose 6-phosphate(2-) + D-glucopyranose  (cytosol)
   Genes: OFLCJFEN_04366

121. Fructoselysine phosphate deglycase (FRULYSDG)
   fructoselysine 6-phosphate(1-) + H2O <-> D-glucopyranose 6-phosphate(2-) + L-lysinium(1+)  (cytosol)
   Genes: GAP

122. trehalose-phosphatase (TRE6PP), EC 3.1.3.12
   H2O + alpha,alpha-trehalose 6-phosphate(2-) -> phosphate + alpha,alpha-trehalose  (cytosol)
   Genes: OFLCJFEN_02100

123. alpha,alpha-trehalase (TREH), EC 3.2.1.28
   H2O + alpha,alpha-trehalose -> 2 D-glucopyranose  (cytosol)
   Genes: OFLCJFEN_00197

124. Maltodextrin phosphorylase (maltoheptaose) (__Ecoli_panGEMs__MLTP3)
   Maltoheptaose + phosphate <-> Maltohexaose + D-glucopyranose 1-phosphate(2-)  (cytosol)
   Genes: OFLCJFEN_00307

125. Maltodextrin phosphorylase (maltohexaose) (__Ecoli_panGEMs__MLTP2)
   Maltohexaose + phosphate <-> Maltopentaose + D-glucopyranose 1-phosphate(2-)  (cytosol)
   Genes: OFLCJFEN_00307

126. Maltodextrin glucosidase (maltopentaose) (__Ecoli_panGEMs__MLTG3)
   Maltopentaose + H2O -> Maltotetraose + D-glucopyranose  (cytosol)
   Genes: OFLCJFEN_03738

127. Maltodextrin glucosidase (maltotetraose) (__Ecoli_panGEMs__MLTG2)
   Maltotetraose + H2O -> Maltotriose + D-glucopyranose  (cytosol)
   Genes: OFLCJFEN_03738

128. Maltodextrin glucosidase (maltotriose) (__Ecoli_panGEMs__MLTG1)
   Maltotriose + H2O -> D-glucopyranose + maltose  (cytosol)
   Genes: OFLCJFEN_03738

129. Amylomaltase (maltopentaose) (__Ecoli_panGEMs__AMALT3)
   Maltopentaose + maltose -> Maltohexaose + D-glucopyranose  (cytosol)
   Genes: OFLCJFEN_00308

130. Maltodextrin glucosidase (maltohexaose) (__Ecoli_panGEMs__MLTG4)
   Maltohexaose + H2O -> Maltopentaose + D-glucopyranose  (cytosol)
   Genes: OFLCJFEN_03738

131. Maltodextrin phosphorylase (maltopentaose) (__Ecoli_panGEMs__MLTP1)
   Maltopentaose + phosphate <-> Maltotetraose + D-glucopyranose 1-phosphate(2-)  (cytosol)
   Genes: OFLCJFEN_00307

132. Amylomaltase (maltotetraose) (__Ecoli_panGEMs__AMALT2)
   Maltotetraose + maltose -> Maltopentaose + D-glucopyranose  (cytosol)
   Genes: OFLCJFEN_00308

133. Amylomaltase (maltohexaose) (__Ecoli_panGEMs__AMALT4)
   Maltohexaose + maltose -> Maltoheptaose + D-glucopyranose  (cytosol)
   Genes: OFLCJFEN_00308

134. Maltodextrin glucosidase (maltoheptaose) (__Ecoli_panGEMs__MLTG5)
   Maltoheptaose + H2O -> Maltohexaose + D-glucopyranose  (cytosol)
   Genes: OFLCJFEN_03738

135. Amylomaltase (maltotriose) (__Ecoli_panGEMs__AMALT1)
   Maltotriose + maltose -> Maltotetraose + D-glucopyranose  (cytosol)
   Genes: OFLCJFEN_00308

136. UDPglucose 4-epimerase (UDPG4E), EC 5.1.3.2
   UDP-alpha-D-glucose(2-) <-> UDP-alpha-D-galactose(2-)  (cytosol)
   Genes: OFLCJFEN_03404

137. hexokinase (D-mannose:ATP) (HEX4), EC 2.7.1.1, 2.7.1.7
   ATP(4-) + D-mannopyranose -> ADP(3-) + hydron + alpha-D-mannose 6-phosphate(2-)  (cytosol)

138. phosphomannomutase (PMANM), EC 5.4.2.8
   alpha-D-mannose 1-phosphate(2-) <-> alpha-D-mannose 6-phosphate(2-)  (cytosol)
   Genes: OFLCJFEN_01789

139. mannose 6-phosphate phosphatase (MN6PP)
   H2O + alpha-D-mannose 6-phosphate(2-) -> D-mannopyranose + phosphate  (cytosol)
   Genes: OFLCJFEN_03342 or OFLCJFEN_02334 or OFLCJFEN_00006 or OFLCJFEN_04963

140. L-ribulokinase (L-ribulose) (RBK_L1), EC 2.7.1.16
   ATP(4-) + L-ribulose -> ADP(3-) + hydron + L-ribulose 5-phosphate(2-)  (cytosol)
   Genes: OFLCJFEN_04085

141. 2-dehydro-3-deoxygluconokinase (DDGLK), EC 2.7.1.178, 2.7.1.45
   2-dehydro-3-deoxy-D-gluconate + ATP(4-) -> 2-dehydro-3-deoxy-6-phosphonato-D-gluconate(3-) + ADP(3-) + hydron  (cytosol)
   Genes: OFLCJFEN_00190

142. Phosphofructokinase (T6PK)
   ATP(4-) + D-tagatopyranose 1-phosphate(2-) -> ADP(3-) + hydron + D-tagatofuranose 1,6-bisphosphate(4-)  (cytosol)
   Genes: OFLCJFEN_04856

143. fructose-1-phosphate kinase (FRUK), EC 2.7.1.56
   ATP(4-) + beta-D-fructofuranose 1-phosphate(2-) -> ADP(3-) + beta-D-fructofuranose 1,6-bisphosphate(4-) + hydron  (cytosol)
   Genes: OFLCJFEN_01656

144. L-fuculokinase (FCLK), EC 2.7.1.51
   ATP(4-) + L-fuculose -> ADP(3-) + L-fuculose 1-phosphate(2-) + hydron  (cytosol)
   Genes: OFLCJFEN_01039

145. N-acetyl-D-mannosamine kinase (AMANK), EC 2.7.1.60
   N-acetyl-D-mannosamine + ATP(4-) -> N-acetyl-D-mannopyranosamine 6-phosphate(2-) + ADP(3-) + hydron  (cytosol)
   Genes: OFLCJFEN_00503

146. N-acetylmannosamine 6-phosphate epimerase (AMANAPEr), EC 5.1.3.9
   N-acetyl-D-mannopyranosamine 6-phosphate(2-) <-> N-acetyl-D-glucosamine 6-phosphate(2-)  (cytosol)
   Genes: OFLCJFEN_00502

147. N-acetylglucosamine-6-phosphate deacetylase (AGDC), EC 3.5.1.25
   N-acetyl-D-glucosamine 6-phosphate(2-) + H2O -> acetate + alpha-D-glucosamine 6-phosphate(1-)  (cytosol)
   Genes: OFLCJFEN_03490

148. glucosamine-6-phosphate deaminase (G6PDA), EC 3.5.99.6
   alpha-D-glucosamine 6-phosphate(1-) + H2O -> beta-D-fructofuranose 6-phosphate(2-) + ammonium  (cytosol)
   Genes: OFLCJFEN_03489

149. 2-dehydro-3-deoxygalactonokinase (DDGALK), EC 2.7.1.178, 2.7.1.58
   2-dehydro-3-deoxy-D-galactonate + ATP(4-) -> 6-phosphonato-2-dehydro-3-deoxy-D-galactate(3-) + ADP(3-) + hydron  (cytosol)
   Genes: OFLCJFEN_04940

150. ribose 1-phosphokinase (R1PK)
   ATP(4-) + alpha-D-ribose 1-phosphate(2-) -> ADP(3-) + hydron + alpha-D-ribose 1,5-bisphosphate(4-)  (cytosol)

151. ribose-1,5-bisphosphokinase (R15BPK), EC 2.7.4.23
   ATP(4-) + alpha-D-ribose 1,5-bisphosphate(4-) -> ADP(3-) + 5-O-phosphonato-alpha-D-ribofuranosyl diphosphate(5-)  (cytosol)
   Genes: OFLCJFEN_04644

152. Allose kinase (ALLK), EC 2.7.1.55
   aldehydo-D-allose + ATP(4-) -> ADP(3-) + D-allose 6-phosphate(2-) + hydron  (cytosol)
   Genes: OFLCJFEN_04654

153. Allose 6-phosphate isomerase (ALLPI), EC 5.3.1.6
   D-allose 6-phosphate(2-) <-> D-psicose 6-phosphate(2-)  (cytosol)
   Genes: OFLCJFEN_04648

154. rhamnulokinase (RMK), EC 2.7.1.5
   ATP(4-) + L-rhamnulose -> ADP(3-) + hydron + L-rhamnulose 1-phosphate(2-)  (cytosol)
   Genes: OFLCJFEN_04867

155. L-xylulokinase (XYLK2), EC 2.7.1.53
   ATP(4-) + L-xylulose -> ADP(3-) + hydron + L-xylulose 5-phosphate(2-)  (cytosol)
   Genes: OFLCJFEN_04085 or OFLCJFEN_00130

156. ?-D-ribose 1-methylphosphonate 5-triphosphate synthase (ARMEPNS)
   ATP(4-) + methylphosphonate(1-) -> adenine + alpha-D-ribose 1-methylphosphonate 5-triphosphate(5-)  (cytosol)
   Genes: OFLCJFEN_04642 and OFLCJFEN_04638 and OFLCJFEN_04639 and OFLCJFEN_04637

157. RPnTP hydrolase (RPNTPH)
   H2O + alpha-D-ribose 1-methylphosphonate 5-triphosphate(5-) -> hydron + diphosphate(3-) + alpha-D-ribose 1-methylphosphonate 5-phosphate(3-)  (cytosol)
   Genes: OFLCJFEN_04643

158. carbon-phosphorous lyase (CPL)
   alpha-D-ribose 1-methylphosphonate 5-phosphate(3-) -> methane + 5-phosphonato-alpha-D-ribose cyclic-1,2-phosphate(3-)  (cytosol)
   Genes: OFLCJFEN_04640

159. 5-phospho-?-D-ribosyl 1,2-cyclic phosphate phosphodiesterase (PRCPD)
   H2O + 5-phosphonato-alpha-D-ribose cyclic-1,2-phosphate(3-) -> hydron + alpha-D-ribose 1,5-bisphosphate(4-)  (cytosol)
   Genes: OFLCJFEN_04646

160. Fructoselysine Kinase (FRULYSK)
   ATP(4-) + fructosyllysine(1+) -> ADP(3-) + fructoselysine 6-phosphate(1-) + hydron  (cytosol)
   Genes: GAP

161. 6-deoxy-6-sulfofructose kinase (6D6SFK)
   ATP(4-) + 6-deoxy-6-sulfo-D-fructofuranose(1-) -> ADP(3-) + hydron + 6-deoxy-6-sulfo-D-fructofuranose 1-phosphate(3-)  (cytosol)
   Genes: OFLCJFEN_04898

162. 6-deoxy-6-sulfofructose-1-phosphate aldolase (6D6SPA)
   6-deoxy-6-sulfo-D-fructofuranose 1-phosphate(3-) -> glycerone phosphate(2-) + 3-sulfolactaldehyde(1-)  (cytosol)
   Genes: GAP

163. arabinose-5-phosphate isomerase (A5PISO), EC 5.3.1.13
   D-ribulose 5-phosphate(2-) <-> aldehydo-D-arabinose 5-phosphate(2-)  (cytosol)
   Genes: OFLCJFEN_00521 or OFLCJFEN_01132 or OFLCJFEN_00774

164. L-rhamnose isomerase (RMI), EC 5.3.1.14
   L-rhamnopyranose <-> L-rhamnulose  (cytosol)
   Genes: OFLCJFEN_04868

165. L(+)-tartrate dehydratase (TARTD), EC 4.2.1.32
   L-tartrate(2-) -> H2O + oxaloacetate(2-)  (cytosol)
   Genes: OFLCJFEN_00651 and OFLCJFEN_00652

166. D-mannonate hydrolyase (MNNH), EC 4.2.1.8
   D-mannonate -> 2-dehydro-3-deoxy-D-gluconate + H2O  (cytosol)
   Genes: OFLCJFEN_04230

167. altronate hydrolase (ALTRH), EC 4.2.1.7
   D-altronate -> 2-dehydro-3-deoxy-D-gluconate + H2O  (cytosol)
   Genes: OFLCJFEN_03447

168. b-galactosidase (LACZ), EC 3.2.1.108, 3.2.1.23
   H2O + lactose -> alpha-D-galactose + D-glucopyranose  (cytosol)
   Genes: OFLCJFEN_03786

169. xylose isomerase (XYLI1), EC 5.3.1.5
   D-xylopyranose <-> D-xylulose  (cytosol)
   Genes: OFLCJFEN_00146

170. Phosphoglycolate phosphatase (PGLYCP), EC 3.1.3.18
   2-phosphonatoglycolate(3-) + H2O -> glycolate + phosphate  (cytosol)
   Genes: OFLCJFEN_00340

171. Glycolate oxidase (GLYCTO2)
   glycolate + ubiquinone-8 -> glyoxylate + ubiquinol-8  (cytosol)
   Genes: OFLCJFEN_00751 and OFLCJFEN_00752 and OFLCJFEN_00753

172. Glycolate oxidase (GLYCTO3)
   glycolate + menaquinone-8 -> glyoxylate + menaquinol-8  (cytosol)
   Genes: OFLCJFEN_00751 and OFLCJFEN_00752 and OFLCJFEN_00753

173. Glycolate oxidase (GLYCTO4)
   2-demethylmenaquinone-8 + glycolate -> 2-demethylmenaquinol-8 + glyoxylate  (cytosol)
   Genes: OFLCJFEN_00751 and OFLCJFEN_00752 and OFLCJFEN_00753

174. adenosine hydrolase (ADNUC), EC 3.2.2.1, 3.2.2.7, 3.2.2.8
   adenosine + H2O -> adenine + D-ribofuranose  (cytosol)
   Genes: OFLCJFEN_04120

175. L-arabinose isomerase (ARAI), EC 5.3.1.4, 5.3.1.5
   aldehydo-L-arabinose <-> L-ribulose  (cytosol)
   Genes: OFLCJFEN_04086

176. a-galactosidase (melibiose) (DGGH), EC 3.2.1.20, 3.2.1.22
   H2O + melibiose -> alpha-D-galactose + D-glucopyranose  (cytosol)
   Genes: OFLCJFEN_04619

177. L-fucose isomerase (FCI), EC 5.3.1.3
   alpha-L-fucose <-> L-fuculose  (cytosol)
   Genes: OFLCJFEN_01040

178. L-ascorbate 6-phosphate lactonase (__Ecoli_panGEMs__ASCBPL)
   L-ascorbate-6-phosphate + H2O -> 3-dehydro-L-gulonate 6-phosphate + hydron  (cytosol)
   Genes: OFLCJFEN_04418

179. 2-O-alpha-mannosyl-6-phosphate-D-glycerate hydrolase (MANPGH), EC 3.2.1.170
   H2O + 2-O-(6-phospho-alpha-D-mannosyl)-D-glycerate -> D-glycerate + alpha-D-mannose 6-phosphate(2-)  (cytosol)
   Genes: OFLCJFEN_03431

180. N-acetylmuramate 6-phosphate hydrolase (ACM6PH), EC 4.2.1.126
   N-acetyl-beta-muramate 6-phosphate + H2O -> N-acetyl-D-glucosamine 6-phosphate(2-) + (R)-lactate  (cytosol)
   Genes: OFLCJFEN_01408

181. Cytidine hydrolase (CYTDH), EC 3.2.2.3, 3.2.2.8
   cytidine + H2O -> cytosine + D-ribofuranose  (cytosol)
   Genes: OFLCJFEN_01662 or OFLCJFEN_03513 or OFLCJFEN_04120

182. Taurine dioxygenase (TAUDO), EC 1.14.11.17
   2-oxoglutarate(2-) + dioxygen + taurine -> ammonioacetaldehyde + CO2 + hydron + sulfite + succinate(2-)  (cytosol)
   Genes: OFLCJFEN_03769

183. phosphopentomutase 2 (deoxyribose) (PPM2), EC 5.4.2.7
   2-deoxy-alpha-D-ribose 1-phosphate(2-) <-> 2-deoxy-D-ribofuranose 5-phosphate(2-)  (cytosol)
   Genes: OFLCJFEN_04167

184. deoxyribose-phosphate aldolase (DRPA), EC 4.1.2.4
   2-deoxy-D-ribofuranose 5-phosphate(2-) -> acetaldehyde + glyceraldehyde 3-phosphate(2-)  (cytosol)
   Genes: OFLCJFEN_04169

185. N-Acetylneuraminate lyase (ACNML), EC 4.1.3.3
   N-acetyl-beta-neuraminate -> N-acetyl-D-mannosamine + pyruvate  (cytosol)
   Genes: OFLCJFEN_00500

186. glucarate dehydratase (GLCRD), EC 4.2.1.40
   D-glucarate(2-) -> 5-dehydro-4-deoxy-D-glucarate(2-) + H2O  (cytosol)
   Genes: OFLCJFEN_01054 or OFLCJFEN_01055

187. 5-dehydro-4-deoxyglucarate aldolase (GLCRAL), EC 4.1.2.20
   5-dehydro-4-deoxy-D-glucarate(2-) -> 2-hydroxy-3-oxopropanoate + pyruvate  (cytosol)
   Genes: OFLCJFEN_00590

188. hydroxypyruvate isomerase (HPYRI), EC 5.3.1.22
   3-hydroxypyruvate <-> 2-hydroxy-3-oxopropanoate  (cytosol)
   Genes: OFLCJFEN_03632

189. Arbutin 6-phosphate glucohydrolase (AB6PGH), EC 3.2.1.86
   arbutin 6-phosphate(2-) + H2O -> D-glucopyranose 6-phosphate(2-) + hydroquinone  (cytosol)
   Genes: OFLCJFEN_00924 or OFLCJFEN_05066

190. Phytase (periplasm) (PHYTSpp)
   6 H2O + myo-inositol hexakisphosphate(12-) -> myo-inositol + 6 phosphate  (periplasm)
   Genes: OFLCJFEN_03086

191. alpha,alpha-trehalase (periplasm) (TREHpp), EC 3.2.1.28
   H2O + alpha,alpha-trehalose -> 2 D-glucopyranose  (periplasm)
   Genes: OFLCJFEN_02845

192. Lyxose isomerase (LYXI), EC 5.3.1.-
   L-lyxopyranose -> L-xylulose  (cytosol)
   Genes: OFLCJFEN_04868

193. aldose-1-epimerase (GALM2pp), EC 5.1.3.3
   beta-D-galactose -> alpha-D-galactose  (periplasm)
   Genes: OFLCJFEN_03407

194. UDPgalactose pyrophosphohydrolase (UDPGALPpp), EC 3.6.1.45
   H2O + UDP-alpha-D-galactose(2-) -> alpha-D-galactose 1-phosphate(2-) + 2 hydron + uridine 5'-monophosphate(2-)  (periplasm)
   Genes: OFLCJFEN_03662

195. D-galactose 1-phosphatase (GAL1PPpp), EC 3.1.3.94
   alpha-D-galactose 1-phosphate(2-) + H2O -> alpha-D-galactose + phosphate  (periplasm)
   Genes: OFLCJFEN_03074

196. UDP-N-acetyl-D-glucosamine pyrophosphohydrolase (periplasm) (UACGAMPpp), EC 3.6.1.45
   H2O + UDP-N-acetyl-alpha-D-glucosamine(2-) -> N-acetyl-alpha-D-glucosamine 1-phosphate(2-) + 2 hydron + uridine 5'-monophosphate(2-)  (periplasm)
   Genes: OFLCJFEN_03662

197. N-acetyl-D-glucosamine 1-phosphatase (periplasm) (ACGAM1PPpp), EC 3.1.3.10
   N-acetyl-alpha-D-glucosamine 1-phosphate(2-) + H2O -> N-acetyl-D-glucosamine + phosphate  (periplasm)

198. UDP-N-acetyl-D-galactosamine pyrophosphohydrolase (periplasm) (UACGALPpp), EC 3.6.1.45
   H2O + UDP-N-acetyl-alpha-D-galactosamine(2-) -> N-acetyl-alpha-D-galactosamine 1-phosphate(2-) + 2 hydron + uridine 5'-monophosphate(2-)  (periplasm)
   Genes: OFLCJFEN_03662

199. N-acetyl-D-galactosamine 1-phosphatase (periplasm) (ACGAL1PPpp), EC 3.1.3.10
   N-acetyl-alpha-D-galactosamine 1-phosphate(2-) + H2O -> N-acetyl-alpha-D-galactosamine + phosphate  (periplasm)

200. UDP-D-glucuronate pyrophosphohydrolase (periplasm) (UGLCURPpp)
   H2O + UDP-alpha-D-glucuronate(3-) -> 1-phosphonato-alpha-D-glucuronate(3-) + 2 hydron + uridine 5'-monophosphate(2-)  (periplasm)
   Genes: OFLCJFEN_03662

201. Glucuronate 1-phosphate phosphatase (periplasm) (GUR1PPpp)
   1-phosphonato-alpha-D-glucuronate(3-) + H2O -> D-glucopyranuronate + phosphate  (periplasm)

202. 2,3-diaminopropionate amonnia lyase (__Ecoli_panGEMs__DAPAL)
   2,3-diaminopropionate + H2O -> 2 ammonium + pyruvate  (cytosol)
   Genes: OFLCJFEN_00954

203. b-galactosidase (LACZpp), EC 3.2.1.108, 3.2.1.23
   H2O + lactose -> alpha-D-galactose + D-glucopyranose  (periplasm)
   Genes: OFLCJFEN_01703

204. L-fucose isomerase (ARABDI), EC 5.3.1.3
   D-arabinopyranose <-> D-ribulose  (cytosol)
   Genes: OFLCJFEN_01040

205. ribose 5-phosphate phosphatase (R5PPpp)
   H2O + D-ribofuranose 5-phosphate(2-) -> phosphate + D-ribofuranose  (periplasm)
   Genes: OFLCJFEN_04692 or OFLCJFEN_03757

206. Alpha-amylase (__Ecoli_panGEMs__AAMYL)
   1,4-alpha-D-glucan -> Maltohexaose  (cytosol)
   Genes: OFLCJFEN_02013

207. Alpha-amylase (periplasm) (__Ecoli_panGEMs__AAMYLpp)
   1,4-alpha-D-glucan -> Maltohexaose  (periplasm)
   Genes: OFLCJFEN_00140

208. Uridine hydrolase (URIH), EC 3.2.2.3
   H2O + uridine -> D-ribofuranose + uracil  (cytosol)
   Genes: OFLCJFEN_01662 or OFLCJFEN_03513 or OFLCJFEN_04120

209. galactarate dehydratase (GALCTD), EC 4.2.1.42
   galactarate(2-) -> 5-dehydro-4-deoxy-D-glucarate(2-) + H2O  (cytosol)
   Genes: OFLCJFEN_00588

210. glycerol 2-phosphate phosphatase (periplasmic) (G2PPpp), EC 3.1.3.19
   glycerol 2-phosphate(2-) + H2O -> glycerol + phosphate  (periplasm)
   Genes: OFLCJFEN_04692 or OFLCJFEN_03757

211. UDPglucose pyrophosphohydrolase (UDPGPpp), EC 3.6.1.45, 3.6.1.8, 3.6.1.9
   H2O + UDP-alpha-D-glucose(2-) -> D-glucopyranose 1-phosphate(2-) + 2 hydron + uridine 5'-monophosphate(2-)  (periplasm)
   Genes: OFLCJFEN_03662

212. galactonate dehydratase (GALCTND), EC 4.2.1.140, 4.2.1.6
   D-galactonate -> 2-dehydro-3-deoxy-D-galactonate + H2O  (cytosol)
   Genes: OFLCJFEN_00011

213. 2-deoxyglucose-6-phosphatase (2DOXG6PP), EC 3.1.3.68
   2-deoxy-D-glucopyranose 6-phosphate(2-) + H2O -> 2-deoxy-D-glucopyranose + phosphate  (cytosol)
   Genes: OFLCJFEN_04963 or OFLCJFEN_02334 or OFLCJFEN_01532 or OFLCJFEN_03695

214. 6-phospho-beta-glucosidase (BGLA1)
   6-phosphonato-beta-D-glucosyl-(1->4)-D-glucose(2-) + H2O -> D-glucopyranose 6-phosphate(2-) + D-glucopyranose  (cytosol)
   Genes: OFLCJFEN_02328 or OFLCJFEN_05066

215. D(-)-tartrate dehydratase (DTARTD), EC 4.2.1.81
   D-tartrate(2-) -> H2O + oxaloacetate(2-)  (cytosol)
   Genes: OFLCJFEN_04617

216. cyclic bis(3->5')diguanylate phosphodiesterase (CDGUNPD)
   c-di-GMP(2-) + H2O -> pGpG(3-) + hydron  (cytosol)
   Genes: OFLCJFEN_01353 or OFLCJFEN_02525 or OFLCJFEN_00191 or OFLCJFEN_02653 or OFLCJFEN_03808

217. D-xylonate dehydratase (DXYLTD)
   D-xylonate <-> 2-dehydro-3-deoxy-D-arabinonate + H2O  (cytosol)
   Genes: OFLCJFEN_04262

218. 1-O-Methyl-Beta-D-glucuronidase (__Ecoli_panGEMs__METGLCUR)
   1-O-methyl-Beta-D-glucuronate + H2O -> D-glucopyranuronate + methanol  (cytosol)
   Genes: OFLCJFEN_02443

219. glycerol-2-phosphate phosphatase (G2PP), EC 3.1.3.19
   glycerol 2-phosphate(2-) + H2O -> glycerol + phosphate  (cytosol)
   Genes: OFLCJFEN_01319

220. 2-hydroxyethyldisulfide reductase (2HESR)
   2,2'-dithiodiethanol + 2 glutathionate(1-) -> glutathione disulfide(2-) + 2 mercaptoethanol  (cytosol)
   Genes: OFLCJFEN_00734 or OFLCJFEN_01523

221. phenylhydantoinase (PHDA)
   D-5-phenylhydantoin + H2O -> N-carbamoyl-D-phenylglycine  (cytosol)
   Genes: OFLCJFEN_00952

222. chito-oligosaccharide mono-deacetylase (DC6PDA)
   diacetylchitobiose-6'-phosphate(2-) + H2O -> acetate + N'-monoacetylchitobiose-6'-phosphate(1-)  (cytosol)
   Genes: OFLCJFEN_02329

223. monoacetylchitobiose-6-phosphate hydrolase (MC6PH)
   H2O + N'-monoacetylchitobiose-6'-phosphate(1-) -> N-acetyl-D-glucosamine 6-phosphate(2-) + 2-ammonio-2-deoxy-D-glucopyranose  (cytosol)
   Genes: OFLCJFEN_02328

224. erythrose-4-phosphate phosphatase (E4PP)
   D-erythrose 4-phosphate(2-) + H2O -> D-erythrose + phosphate  (cytosol)
   Genes: OFLCJFEN_03342 or OFLCJFEN_01532 or OFLCJFEN_01151 or OFLCJFEN_04963 or OFLCJFEN_02334

225. Ribulose-5-Phosphate Phosphatase (RU5PP)
   H2O + D-ribulose 5-phosphate(2-) -> phosphate + D-ribulose  (cytosol)
   Genes: OFLCJFEN_01532

226. 3-phosphohydroxypyruvate phosphatase (HPYRP)
   3-phosphonatooxypyruvate(3-) + H2O -> 3-hydroxypyruvate + phosphate  (cytosol)
   Genes: OFLCJFEN_02254

227. L-rhamnonate dehydratase (RHMND)
   L-rhamnonate <-> H2O + 2-dehydro-3-deoxy-L-rhamnonate  (cytosol)
   Genes: OFLCJFEN_01576

228. D-fructose 1-phosphate phosphatase (F1PP)
   beta-D-fructofuranose 1-phosphate(2-) + H2O -> beta-D-fructofuranose + phosphate  (cytosol)
   Genes: OFLCJFEN_01151 or OFLCJFEN_01532 or OFLCJFEN_03342 or OFLCJFEN_00006

229. fructoselysine 3-epimerase (FRULYSE)
   psicosyllysine(1+) <-> fructosyllysine(1+)  (cytosol)
   Genes: GAP

230. hydroxyphenylacetyl-CoA thioesterase (HPACOAT)
   3,4-dihydroxyphenylacetyl-CoA(4-) + H2O -> (3,4-dihydroxyphenyl)acetate + coenzyme A(4-) + hydron  (cytosol)
   Genes: GAP

231. sulfoquinovosidase (SQGH)
   H2O + 3-(alpha-D-6-sulfoquinovosyl)-sn-glycerol(1-) -> glycerol + 6-sulfo-alpha-D-quinovose(1-)  (cytosol)
   Genes: GAP

232. sulfoquinovose isomerase (SQVOSI)
   6-sulfo-alpha-D-quinovose(1-) -> 6-deoxy-6-sulfo-D-fructofuranose(1-)  (cytosol)
   Genes: GAP

233. 2-hydroxycyclohepta-1,4,6-triene-1-carboxyl-CoA thioesterase (__Ecoli_panGEMs__2HPTCOAT)
   2-hydroxycyclohepta-1,4,6-triene-1-carboxyl-CoA + H2O -> 2-hydroxycyclohepta-1,4,6-triene-1-carboxylate + coenzyme A(4-)  (cytosol)
   Genes: GAP